unknown_taxon_SEED_model (freiburgermsu/CommScores): Transport (part 1 of 3)
Organism: an organism or community that the file does not name
233 reactions and 622 genes.
The model file names no subsystems; reactions are grouped by the subsystem or pathway that their identifiers have in BiGG, VMH, KEGG or MetaCyc, so a group may be only a fragment of its pathway.

- H+ [extracellular] + Adenosine [extracellular] <-> H+ [cytosol] + Adenosine [cytosol]. ADNt2r, encoded by Ecoli_S20_assembly.RAST.CDS.2587 or Ecoli_S20_assembly.RAST.CDS.2587_mRNA.
- H+ [extracellular] + Fumarate [extracellular] <-> H+ [cytosol] + Fumarate [cytosol]. Transport of dicarboxylates extracellular (EC 2.A.56.-.-), encoded by (Ecoli_S20_assembly.RAST.CDS.1097 or Ecoli_S20_assembly.RAST.CDS.1097_mRNA) or (Ecoli_S20_assembly.RAST.CDS.3471 or Ecoli_S20_assembly.RAST.CDS.3471_mRNA) or (Ecoli_S20_assembly.RAST.CDS.1082 or Ecoli_S20_assembly.RAST.CDS.1082_mRNA) or (Ecoli_S20_assembly.RAST.CDS.3187 or Ecoli_S20_assembly.RAST.CDS.3187_mRNA).
- H+ [extracellular] + Nitrite [extracellular] <-> H+ [cytosol] + Nitrite [cytosol]. nitrite transport in via proton symport reversible, encoded by (Ecoli_S20_assembly.RAST.CDS.840 or Ecoli_S20_assembly.RAST.CDS.840_mRNA) or (Ecoli_S20_assembly.RAST.CDS.3339 or Ecoli_S20_assembly.RAST.CDS.3339_mRNA) or (Ecoli_S20_assembly.RAST.CDS.3132 or Ecoli_S20_assembly.RAST.CDS.3132_mRNA).
- H2O [cytosol] + ATP [cytosol] + Galactose [extracellular] -> ADP [cytosol] + Phosphate [cytosol] + H+ [cytosol] + Galactose [cytosol]. D galactose transport via ABC system, encoded by (Ecoli_S20_assembly.RAST.CDS.3007 or Ecoli_S20_assembly.RAST.CDS.3007_mRNA) and (Ecoli_S20_assembly.RAST.CDS.3009 or Ecoli_S20_assembly.RAST.CDS.3009_mRNA) and (Ecoli_S20_assembly.RAST.CDS.3008 or Ecoli_S20_assembly.RAST.CDS.3008_mRNA).
- H+ [extracellular] + Galactose [extracellular] <-> H+ [cytosol] + Galactose [cytosol]. D-galactose transport in via proton symport, encoded by Ecoli_S20_assembly.RAST.CDS.2611 or Ecoli_S20_assembly.RAST.CDS.2611_mRNA.
- H2O [cytosol] + ATP [cytosol] + L-methionine R-oxide [extracellular] -> ADP [cytosol] + Phosphate [cytosol] + H+ [cytosol] + L-methionine R-oxide [cytosol]. L-methionine R-oxide transport via ABC system, encoded by (Ecoli_S20_assembly.RAST.CDS.2076 or Ecoli_S20_assembly.RAST.CDS.2076_mRNA) and (Ecoli_S20_assembly.RAST.CDS.2075 or Ecoli_S20_assembly.RAST.CDS.2075_mRNA).
- H2O [cytosol] + ATP [cytosol] + Pb [cytosol] -> ADP [cytosol] + Phosphate [cytosol] + H+ [cytosol] + Pb [extracellular]. Lead (Pb+2) ABC transporter, encoded by Ecoli_S20_assembly.RAST.CDS.2806 or Ecoli_S20_assembly.RAST.CDS.4177.
- H2O [cytosol] + ATP [cytosol] + Xylose [extracellular] -> ADP [cytosol] + Phosphate [cytosol] + H+ [cytosol] + Xylose [cytosol]. D xylose transport via ABC system, encoded by (Ecoli_S20_assembly.RAST.CDS.3231 or Ecoli_S20_assembly.RAST.CDS.3231_mRNA) and (Ecoli_S20_assembly.RAST.CDS.3230 or Ecoli_S20_assembly.RAST.CDS.3230_mRNA) and (Ecoli_S20_assembly.RAST.CDS.3232 or Ecoli_S20_assembly.RAST.CDS.3232_mRNA).
- H+ [extracellular] + Xylose [extracellular] <-> H+ [cytosol] + Xylose [cytosol]. D-xylose transport in via proton symport, encoded by Ecoli_S20_assembly.RAST.CDS.1202 or Ecoli_S20_assembly.RAST.CDS.1202_mRNA.
- Glycine [extracellular] + H+ [extracellular] <-> Glycine [cytosol] + H+ [cytosol]. glycine transport in/out via proton symport (EC 2.A.3.1.-), encoded by (Ecoli_S20_assembly.RAST.CDS.1013 or Ecoli_S20_assembly.RAST.CDS.1013_mRNA) or (Ecoli_S20_assembly.RAST.CDS.2562 or Ecoli_S20_assembly.RAST.CDS.2562_mRNA).
- PPi [cytosol] + H+ [cytosol] -> PPi [extracellular] + H+ [extracellular]. phosphate ABC transporter permease protein, encoded by Ecoli_S20_assembly.RAST.CDS.3874 or Ecoli_S20_assembly.RAST.CDS.3874_mRNA or Ecoli_S20_assembly.RAST.CDS.4347 or Ecoli_S20_assembly.RAST.CDS.4347_mRNA.
- H+ [extracellular] + Putrescine [extracellular] -> H+ [cytosol] + Putrescine [cytosol]. Transport of putrescine extracellular, encoded by (Ecoli_S20_assembly.RAST.CDS.3997 or Ecoli_S20_assembly.RAST.CDS.3997_mRNA) or (Ecoli_S20_assembly.RAST.CDS.4286 or Ecoli_S20_assembly.RAST.CDS.4286_mRNA) or (Ecoli_S20_assembly.RAST.CDS.915 or Ecoli_S20_assembly.RAST.CDS.915_mRNA).
- Ornithine [cytosol] + Putrescine [extracellular] <-> Ornithine [extracellular] + Putrescine [cytosol]. putrescine/ornithine antiporter (periplasm), encoded by Ecoli_S20_assembly.RAST.CDS.3997 or Ecoli_S20_assembly.RAST.CDS.3997_mRNA.
- H2O [cytosol] + ATP [cytosol] + Ornithine [extracellular] -> ADP [cytosol] + Phosphate [cytosol] + Ornithine [cytosol] + H+ [cytosol]. ornithine transport via ABC system (EC 3.6.3.21), encoded by (Ecoli_S20_assembly.RAST.CDS.1584 or Ecoli_S20_assembly.RAST.CDS.1584_mRNA) and (Ecoli_S20_assembly.RAST.CDS.1581 or Ecoli_S20_assembly.RAST.CDS.1581_mRNA) and (Ecoli_S20_assembly.RAST.CDS.1583 or Ecoli_S20_assembly.RAST.CDS.1583_mRNA) and (Ecoli_S20_assembly.RAST.CDS.1582 or Ecoli_S20_assembly.RAST.CDS.1582_mRNA) and (Ecoli_S20_assembly.RAST.CDS.1585 or Ecoli_S20_assembly.RAST.CDS.1585_mRNA).
- L-Arginine [extracellular] + Ornithine [cytosol] <-> L-Arginine [cytosol] + Ornithine [extracellular]. arginine/ornithine antiporter (periplasm), encoded by Ecoli_S20_assembly.RAST.CDS.322 or Ecoli_S20_assembly.RAST.CDS.322_mRNA.
- L-Arginine [extracellular] + Agmatine [cytosol] <-> L-Arginine [cytosol] + Agmatine [extracellular]. Arginine/agmatine antiport (periplasm), encoded by Ecoli_S20_assembly.RAST.CDS.1105 or Ecoli_S20_assembly.RAST.CDS.1105_mRNA.
- Phosphoenolpyruvate [cytosol] + Salicin [extracellular] <-> Pyruvate [cytosol] + Salicin-6P [cytosol]. salicin transport via PEP:Pyr PTS, encoded by Ecoli_S20_assembly.RAST.CDS.1376 and Ecoli_S20_assembly.RAST.CDS.1376 and (Ecoli_S20_assembly.RAST.CDS.1505 or Ecoli_S20_assembly.RAST.CDS.1505_mRNA or Ecoli_S20_assembly.RAST.CDS.1719 or Ecoli_S20_assembly.RAST.CDS.1719_mRNA or Ecoli_S20_assembly.RAST.CDS.2841 or Ecoli_S20_assembly.RAST.CDS.2841_mRNA).
- Pyruvate [extracellular] + H+ [extracellular] <-> Pyruvate [cytosol] + H+ [cytosol]. pyruvate reversible transport via proton symport, encoded by Ecoli_S20_assembly.RAST.CDS.2506 or Ecoli_S20_assembly.RAST.CDS.2506_mRNA.
- Phosphoenolpyruvate [cytosol] + GLUM [extracellular] <-> Pyruvate [cytosol] + D-Glucosamine phosphate [cytosol]. D-glucosamine transport via PEP:Pyr PTS, encoded by Ecoli_S20_assembly.RAST.CDS.1505 or Ecoli_S20_assembly.RAST.CDS.1505_mRNA or Ecoli_S20_assembly.RAST.CDS.1719 or Ecoli_S20_assembly.RAST.CDS.1719_mRNA or Ecoli_S20_assembly.RAST.CDS.2841 or Ecoli_S20_assembly.RAST.CDS.2841_mRNA.
- Phosphoenolpyruvate [cytosol] + D-Fructose [extracellular] <-> Pyruvate [cytosol] + D-fructose-1-phosphate [cytosol]. D-fructose transport via PEP:Pyr PTS, encoded by (Ecoli_S20_assembly.RAST.CDS.1505 or Ecoli_S20_assembly.RAST.CDS.1505_mRNA or Ecoli_S20_assembly.RAST.CDS.1719 or Ecoli_S20_assembly.RAST.CDS.1719_mRNA or Ecoli_S20_assembly.RAST.CDS.2841 or Ecoli_S20_assembly.RAST.CDS.2841_mRNA) and (Ecoli_S20_assembly.RAST.CDS.2892 or Ecoli_S20_assembly.RAST.CDS.3027) and Ecoli_S20_assembly.RAST.CDS.3029 and (Ecoli_S20_assembly.RAST.CDS.2892 or Ecoli_S20_assembly.RAST.CDS.3027) and (Ecoli_S20_assembly.RAST.CDS.2891 or Ecoli_S20_assembly.RAST.CDS.2891_mRNA) and (Ecoli_S20_assembly.RAST.CDS.2891 or Ecoli_S20_assembly.RAST.CDS.3029).
- Phosphoenolpyruvate [cytosol] + D-Mannitol [extracellular] <-> Pyruvate [cytosol] + D-mannitol-1-phosphate [cytosol]. mannitol transport via PEP:Pyr PTS, encoded by (Ecoli_S20_assembly.RAST.CDS.2259 or Ecoli_S20_assembly.RAST.CDS.2620) and (Ecoli_S20_assembly.RAST.CDS.2079 or Ecoli_S20_assembly.RAST.CDS.3818) and Ecoli_S20_assembly.RAST.CDS.2619 and Ecoli_S20_assembly.RAST.CDS.2259 and (Ecoli_S20_assembly.RAST.CDS.1505 or Ecoli_S20_assembly.RAST.CDS.1505_mRNA or Ecoli_S20_assembly.RAST.CDS.1719 or Ecoli_S20_assembly.RAST.CDS.1719_mRNA or Ecoli_S20_assembly.RAST.CDS.2841 or Ecoli_S20_assembly.RAST.CDS.2841_mRNA) and (Ecoli_S20_assembly.RAST.CDS.2259 or Ecoli_S20_assembly.RAST.CDS.2620).
- Phosphoenolpyruvate [cytosol] + Maltose [extracellular] <-> Pyruvate [cytosol] + maltose-6-phosphate [cytosol]. maltose transport via PEP:Pyr PTS, encoded by (Ecoli_S20_assembly.RAST.CDS.2346 or Ecoli_S20_assembly.RAST.CDS.2347 or Ecoli_S20_assembly.RAST.CDS.305) and (Ecoli_S20_assembly.RAST.CDS.1196 or Ecoli_S20_assembly.RAST.CDS.1196_mRNA) and (Ecoli_S20_assembly.RAST.CDS.2346 or Ecoli_S20_assembly.RAST.CDS.2347 or Ecoli_S20_assembly.RAST.CDS.305) and (Ecoli_S20_assembly.RAST.CDS.1505 or Ecoli_S20_assembly.RAST.CDS.1505_mRNA or Ecoli_S20_assembly.RAST.CDS.1719 or Ecoli_S20_assembly.RAST.CDS.1719_mRNA or Ecoli_S20_assembly.RAST.CDS.2841 or Ecoli_S20_assembly.RAST.CDS.2841_mRNA).
- Phosphoenolpyruvate [cytosol] + Sucrose [extracellular] <-> Pyruvate [cytosol] + 6-Phosphosucrose [cytosol]. sucrose transport via PEP:Pyr PTS, encoded by Ecoli_S20_assembly.RAST.CDS.1505 or Ecoli_S20_assembly.RAST.CDS.1505_mRNA or Ecoli_S20_assembly.RAST.CDS.1719 or Ecoli_S20_assembly.RAST.CDS.1719_mRNA or Ecoli_S20_assembly.RAST.CDS.2841 or Ecoli_S20_assembly.RAST.CDS.2841_mRNA.
- Phosphoenolpyruvate [cytosol] + Dulcose [extracellular] <-> Pyruvate [cytosol] + Galactitol 1-phosphate [cytosol]. Galactitol transport via PEP:Pyr PTS, encoded by Ecoli_S20_assembly.RAST.CDS.2947 and (Ecoli_S20_assembly.RAST.CDS.1505 or Ecoli_S20_assembly.RAST.CDS.1505_mRNA or Ecoli_S20_assembly.RAST.CDS.1719 or Ecoli_S20_assembly.RAST.CDS.1719_mRNA or Ecoli_S20_assembly.RAST.CDS.2841 or Ecoli_S20_assembly.RAST.CDS.2841_mRNA) and Ecoli_S20_assembly.RAST.CDS.2948 and (Ecoli_S20_assembly.RAST.CDS.2947 or Ecoli_S20_assembly.RAST.CDS.2947_mRNA) and (Ecoli_S20_assembly.RAST.CDS.2946 or Ecoli_S20_assembly.RAST.CDS.2946_mRNA).
- Phosphoenolpyruvate [cytosol] + N-Acetyl-D-glucosamine [extracellular] <-> Pyruvate [cytosol] + N-Acetyl-D-glucosamine 6-phosphate [cytosol]. N-Acetyl-D-glucosamine transport via PEP:Pyr PTS, encoded by Ecoli_S20_assembly.RAST.CDS.1505 or Ecoli_S20_assembly.RAST.CDS.1505_mRNA or Ecoli_S20_assembly.RAST.CDS.1719 or Ecoli_S20_assembly.RAST.CDS.1719_mRNA or Ecoli_S20_assembly.RAST.CDS.2841 or Ecoli_S20_assembly.RAST.CDS.2841_mRNA.
- Phosphoenolpyruvate [cytosol] + Ursin [extracellular] <-> Pyruvate [cytosol] + Arbutin-6P [cytosol]. arbutin transport via PEP:Pyr PTS, encoded by Ecoli_S20_assembly.RAST.CDS.1376 and Ecoli_S20_assembly.RAST.CDS.1376 and (Ecoli_S20_assembly.RAST.CDS.1505 or Ecoli_S20_assembly.RAST.CDS.1505_mRNA or Ecoli_S20_assembly.RAST.CDS.1719 or Ecoli_S20_assembly.RAST.CDS.1719_mRNA or Ecoli_S20_assembly.RAST.CDS.2841 or Ecoli_S20_assembly.RAST.CDS.2841_mRNA).
- Phosphoenolpyruvate [cytosol] + D-Mannose [extracellular] <-> Pyruvate [cytosol] + D-mannose-6-phosphate [cytosol]. D-mannose transport via PEP:Pyr PTS, encoded by (Ecoli_S20_assembly.RAST.CDS.97 or Ecoli_S20_assembly.RAST.CDS.97_mRNA) and (Ecoli_S20_assembly.RAST.CDS.98 or Ecoli_S20_assembly.RAST.CDS.98_mRNA) and Ecoli_S20_assembly.RAST.CDS.99 and (Ecoli_S20_assembly.RAST.CDS.1505 or Ecoli_S20_assembly.RAST.CDS.1505_mRNA or Ecoli_S20_assembly.RAST.CDS.1719 or Ecoli_S20_assembly.RAST.CDS.1719_mRNA or Ecoli_S20_assembly.RAST.CDS.2841 or Ecoli_S20_assembly.RAST.CDS.2841_mRNA) and Ecoli_S20_assembly.RAST.CDS.99 and Ecoli_S20_assembly.RAST.CDS.98 and Ecoli_S20_assembly.RAST.CDS.97.
- Phosphoenolpyruvate [cytosol] + TRHL [extracellular] <-> Pyruvate [cytosol] + Trehalose 6-phosphate [cytosol]. trehalose transport via PEP:Pyr PTS, encoded by Ecoli_S20_assembly.RAST.CDS.981 and Ecoli_S20_assembly.RAST.CDS.981 and (Ecoli_S20_assembly.RAST.CDS.1505 or Ecoli_S20_assembly.RAST.CDS.1505_mRNA or Ecoli_S20_assembly.RAST.CDS.1719 or Ecoli_S20_assembly.RAST.CDS.1719_mRNA or Ecoli_S20_assembly.RAST.CDS.2841 or Ecoli_S20_assembly.RAST.CDS.2841_mRNA).
- Phosphoenolpyruvate [cytosol] + CELB [extracellular] <-> Pyruvate [cytosol] + cellobiose 6-phoshate [cytosol]. cellobiose transport via PEP:Pyr PTS, encoded by Ecoli_S20_assembly.RAST.CDS.1376 and Ecoli_S20_assembly.RAST.CDS.1376.
- Phosphoenolpyruvate [cytosol] + Chitobiose [extracellular] <-> Pyruvate [cytosol] + 2-acetamido-2-deoxy-6-O-phosphonato-beta-D-glucopyranosyl-(1->4)-2-acetamido-2-deoxy-D-glucopyranose [cytosol]. transport of chitobiose, encoded by (Ecoli_S20_assembly.RAST.CDS.185 or Ecoli_S20_assembly.RAST.CDS.185_mRNA) and (Ecoli_S20_assembly.RAST.CDS.184 or Ecoli_S20_assembly.RAST.CDS.184_mRNA) and Ecoli_S20_assembly.RAST.CDS.185 and Ecoli_S20_assembly.RAST.CDS.183 and (Ecoli_S20_assembly.RAST.CDS.183 or Ecoli_S20_assembly.RAST.CDS.183_mRNA).
- 2 Phosphate [cytosol] + D-mannose-6-phosphate [extracellular] <-> 2 Phosphate [extracellular] + D-mannose-6-phosphate [cytosol]. Mannose-6-phosphate transport via phosphate antiport (periplasm), encoded by Ecoli_S20_assembly.RAST.CDS.2329 or Ecoli_S20_assembly.RAST.CDS.2329_mRNA.
- H2O [cytosol] + ATP [cytosol] + Cd2+ [cytosol] -> ADP [cytosol] + Phosphate [cytosol] + H+ [cytosol] + Cd2+ [extracellular]. Cadmium translocating P type ATPase (EC 3.6.3.3, 3.6.3.46, 3.A.3.-.-), encoded by Ecoli_S20_assembly.RAST.CDS.2806 or Ecoli_S20_assembly.RAST.CDS.4177.
- H+ [extracellular] + Inosine [extracellular] <-> H+ [cytosol] + Inosine [cytosol]. INSt2r, encoded by Ecoli_S20_assembly.RAST.CDS.2587 or Ecoli_S20_assembly.RAST.CDS.2587_mRNA.
- H2O [cytosol] + ATP [cytosol] + D-Allose [extracellular] -> ADP [cytosol] + Phosphate [cytosol] + H+ [cytosol] + D-Allose [cytosol]. monosaccharide transporting ATPase (EC 3.6.3.17, 7.5.2.i), encoded by (Ecoli_S20_assembly.RAST.CDS.1134 or Ecoli_S20_assembly.RAST.CDS.1134_mRNA) and (Ecoli_S20_assembly.RAST.CDS.1135 or Ecoli_S20_assembly.RAST.CDS.1135_mRNA) and (Ecoli_S20_assembly.RAST.CDS.1136 or Ecoli_S20_assembly.RAST.CDS.1136_mRNA).
- H2O [cytosol] + ATP [cytosol] + Glycerol-3-phosphate [extracellular] -> ADP [cytosol] + Phosphate [cytosol] + H+ [cytosol] + Glycerol-3-phosphate [cytosol]. ATP phosphohydrolase glycerol 3 phosphate importing (EC 3.6.3.20, 7.6.2.j), encoded by (Ecoli_S20_assembly.RAST.CDS.4197 or Ecoli_S20_assembly.RAST.CDS.4197_mRNA) and (Ecoli_S20_assembly.RAST.CDS.4198 or Ecoli_S20_assembly.RAST.CDS.4198_mRNA) and Ecoli_S20_assembly.RAST.CDS.4195 and (Ecoli_S20_assembly.RAST.CDS.4196 or Ecoli_S20_assembly.RAST.CDS.4196_mRNA).
- H+ [extracellular] + Glycerol-3-phosphate [extracellular] <-> H+ [cytosol] + Glycerol-3-phosphate [cytosol]. glycerol-3-phosphate transport in via proton symport, encoded by Ecoli_S20_assembly.RAST.CDS.1657 or Ecoli_S20_assembly.RAST.CDS.1657_mRNA.
- H2O [extracellular] <-> H2O [cytosol]. H2Ot5, encoded by Ecoli_S20_assembly.RAST.CDS.506 or Ecoli_S20_assembly.RAST.CDS.506_mRNA.
- L-Glutamate [extracellular] + Na+ [extracellular] <-> L-Glutamate [cytosol] + Na+ [cytosol]. Na plus glutamate symport, encoded by Ecoli_S20_assembly.RAST.CDS.2314 or Ecoli_S20_assembly.RAST.CDS.2314_mRNA.
- L-Glutamate [extracellular] + H+ [extracellular] <-> L-Glutamate [cytosol] + H+ [cytosol]. GLUt2, encoded by Ecoli_S20_assembly.RAST.CDS.1148 or Ecoli_S20_assembly.RAST.CDS.1148.
- L-Glutamate [extracellular] + GABA [cytosol] <-> L-Glutamate [cytosol] + GABA [extracellular]. 4-aminobutyrate/glutamate antiport (periplasm), encoded by Ecoli_S20_assembly.RAST.CDS.3315 or Ecoli_S20_assembly.RAST.CDS.3315_mRNA.
- H+ [extracellular] + GABA [extracellular] <-> H+ [cytosol] + GABA [cytosol]. Proline specific permease, encoded by Ecoli_S20_assembly.RAST.CDS.1427 or Ecoli_S20_assembly.RAST.CDS.1427_mRNA.
- H+ [extracellular] + Cytidine [extracellular] <-> H+ [cytosol] + Cytidine [cytosol]. Transport of cytidine extracellular, encoded by Ecoli_S20_assembly.RAST.CDS.2587 or Ecoli_S20_assembly.RAST.CDS.2587_mRNA.
- Ca2+ [cytosol] + H+ [extracellular] <-> Ca2+ [extracellular] + H+ [cytosol]. calcium transport in/out via proton antiporter (EC 2.A.19.-.-), encoded by (Ecoli_S20_assembly.RAST.CDS.832 or Ecoli_S20_assembly.RAST.CDS.832_mRNA) or (Ecoli_S20_assembly.RAST.CDS.2100 or Ecoli_S20_assembly.RAST.CDS.2100_mRNA).
- H+ [extracellular] + Thymidine [extracellular] <-> H+ [cytosol] + Thymidine [cytosol]. Transport of thymidine extracellular, encoded by Ecoli_S20_assembly.RAST.CDS.2587 or Ecoli_S20_assembly.RAST.CDS.2587_mRNA.
- H+ [extracellular] + L-Arabinose [extracellular] <-> H+ [cytosol] + L-Arabinose [cytosol]. L-arabinose transport via proton symport, encoded by Ecoli_S20_assembly.RAST.CDS.1245 or Ecoli_S20_assembly.RAST.CDS.1245_mRNA.
- H2O [cytosol] + ATP [cytosol] + Cys-Gly [extracellular] -> ADP [cytosol] + Phosphate [cytosol] + H+ [cytosol] + Cys-Gly [cytosol]. oligopeptide transporting ATPase (EC 3.6.3.23, 3.A.1.5.-), encoded by Ecoli_S20_assembly.RAST.CDS.3203 and Ecoli_S20_assembly.RAST.CDS.3204 and Ecoli_S20_assembly.RAST.CDS.3201 and Ecoli_S20_assembly.RAST.CDS.3202 and Ecoli_S20_assembly.RAST.CDS.3206.
- H+ [extracellular] + GLCN [extracellular] <-> H+ [cytosol] + GLCN [cytosol]. D gluconate transport via proton symport reversible, encoded by (Ecoli_S20_assembly.RAST.CDS.959 or Ecoli_S20_assembly.RAST.CDS.959_mRNA) or (Ecoli_S20_assembly.RAST.CDS.3082 or Ecoli_S20_assembly.RAST.CDS.3082_mRNA) or (Ecoli_S20_assembly.RAST.CDS.2436 or Ecoli_S20_assembly.RAST.CDS.2436_mRNA).
- NH3 [extracellular] <-> NH3 [cytosol]. Ammonia transport via diffusion, encoded by Ecoli_S20_assembly.RAST.CDS.2774 or Ecoli_S20_assembly.RAST.CDS.2774_mRNA.
- H+ [extracellular] + Xanthosine [extracellular] <-> H+ [cytosol] + Xanthosine [cytosol]. Xanthosine transport via proton symport, encoded by Ecoli_S20_assembly.RAST.CDS.1708 or Ecoli_S20_assembly.RAST.CDS.1708_mRNA.
- H2O [cytosol] + ATP [cytosol] + Ni2+ [extracellular] -> ADP [cytosol] + Phosphate [cytosol] + H+ [cytosol] + Ni2+ [cytosol]. nickel transport via ABC system (EC 3.6.3.24, 7.2.2.i), encoded by Ecoli_S20_assembly.RAST.CDS.4167 and Ecoli_S20_assembly.RAST.CDS.4166 and Ecoli_S20_assembly.RAST.CDS.4169 and Ecoli_S20_assembly.RAST.CDS.4170 and Ecoli_S20_assembly.RAST.CDS.4168.
- H2O [cytosol] + ATP [cytosol] + hexanesulfonate [extracellular] -> ADP [cytosol] + Phosphate [cytosol] + H+ [cytosol] + hexanesulfonate [cytosol]. hexanesulfonate transport via ABC system, encoded by (Ecoli_S20_assembly.RAST.CDS.442 or Ecoli_S20_assembly.RAST.CDS.442_mRNA) and (Ecoli_S20_assembly.RAST.CDS.445 or Ecoli_S20_assembly.RAST.CDS.445_mRNA) and (Ecoli_S20_assembly.RAST.CDS.444 or Ecoli_S20_assembly.RAST.CDS.444_mRNA).
- H+ [extracellular] + K+ [extracellular] <-> H+ [cytosol] + K+ [cytosol]. potassium irreversible transport via proton symporter (EC 2.A.37.-.-), encoded by (Ecoli_S20_assembly.RAST.CDS.2411 or Ecoli_S20_assembly.RAST.CDS.2411_mRNA) or (Ecoli_S20_assembly.RAST.CDS.3354 or Ecoli_S20_assembly.RAST.CDS.3354_mRNA) or (Ecoli_S20_assembly.RAST.CDS.3975 or Ecoli_S20_assembly.RAST.CDS.3975_mRNA) or (Ecoli_S20_assembly.RAST.CDS.4131 or Ecoli_S20_assembly.RAST.CDS.4131_mRNA).
- H2O [cytosol] + ATP [cytosol] + Phosphate [extracellular] -> ADP [cytosol] + 2 Phosphate [cytosol] + H+ [cytosol]. phosphate transporting ATPase (EC 3.6.3.27, 3.A.1.7.-, 7.3.2.1), encoded by (Ecoli_S20_assembly.RAST.CDS.2391 or Ecoli_S20_assembly.RAST.CDS.2391_mRNA) and (Ecoli_S20_assembly.RAST.CDS.2390 or Ecoli_S20_assembly.RAST.CDS.2390_mRNA) and (Ecoli_S20_assembly.RAST.CDS.2389 or Ecoli_S20_assembly.RAST.CDS.2389_mRNA) and (Ecoli_S20_assembly.RAST.CDS.2392 or Ecoli_S20_assembly.RAST.CDS.2392_mRNA).
- H+ [extracellular] + Deoxyadenosine [extracellular] <-> H+ [cytosol] + Deoxyadenosine [cytosol]. Transport of deoxyadenosine extracellular, encoded by (Ecoli_S20_assembly.RAST.CDS.2587 or Ecoli_S20_assembly.RAST.CDS.2587_mRNA) or (Ecoli_S20_assembly.RAST.CDS.2587 or Ecoli_S20_assembly.RAST.CDS.2587_mRNA).
- H2O [cytosol] + ATP [cytosol] + Zn2+ [extracellular] -> ADP [cytosol] + Phosphate [cytosol] + Zn2+ [cytosol] + H+ [cytosol]. zinc transport via ABC system (EC 3.A.1.15.-, 7.2.2.s), encoded by (Ecoli_S20_assembly.RAST.CDS.54 or Ecoli_S20_assembly.RAST.CDS.54_mRNA) and (Ecoli_S20_assembly.RAST.CDS.55 or Ecoli_S20_assembly.RAST.CDS.55_mRNA) and (Ecoli_S20_assembly.RAST.CDS.56 or Ecoli_S20_assembly.RAST.CDS.56_mRNA).
- Zn2+ [extracellular] + H+ [extracellular] <-> Zn2+ [cytosol] + H+ [cytosol]. Zn2+:proton symport, encoded by Ecoli_S20_assembly.RAST.CDS.3824 or Ecoli_S20_assembly.RAST.CDS.3824_mRNA.
- fe3 [extracellular] -> fe3 [cytosol]. FE3t4, encoded by (Ecoli_S20_assembly.RAST.CDS.356 or Ecoli_S20_assembly.RAST.CDS.356_mRNA) and (Ecoli_S20_assembly.RAST.CDS.355 or Ecoli_S20_assembly.RAST.CDS.355_mRNA).
- H+ [extracellular] + Uridine [extracellular] <-> H+ [cytosol] + Uridine [cytosol]. Uridine permease, encoded by Ecoli_S20_assembly.RAST.CDS.2587 or Ecoli_S20_assembly.RAST.CDS.2587_mRNA.
- H+ [extracellular] + Palmitate [extracellular] <-> H+ [cytosol] + Palmitate [cytosol]. Hexadecanoate transport via proton symport, encoded by Ecoli_S20_assembly.RAST.CDS.1546 or Ecoli_S20_assembly.RAST.CDS.1546_mRNA.
- H2O [cytosol] + ATP [cytosol] + L-Histidine [extracellular] -> ADP [cytosol] + Phosphate [cytosol] + H+ [cytosol] + L-Histidine [cytosol]. ATP phosphohydrolase polar amino acid importing (EC 3.6.3.21), encoded by (Ecoli_S20_assembly.RAST.CDS.1584 or Ecoli_S20_assembly.RAST.CDS.1584_mRNA) and (Ecoli_S20_assembly.RAST.CDS.1581 or Ecoli_S20_assembly.RAST.CDS.1581_mRNA) and (Ecoli_S20_assembly.RAST.CDS.1583 or Ecoli_S20_assembly.RAST.CDS.1583_mRNA) and (Ecoli_S20_assembly.RAST.CDS.1582 or Ecoli_S20_assembly.RAST.CDS.1582_mRNA) and (Ecoli_S20_assembly.RAST.CDS.1585 or Ecoli_S20_assembly.RAST.CDS.1585_mRNA).
- H+ [extracellular] + Deoxycytidine [extracellular] <-> H+ [cytosol] + Deoxycytidine [cytosol]. Transport of deoxycytidine extracellular, encoded by (Ecoli_S20_assembly.RAST.CDS.2587 or Ecoli_S20_assembly.RAST.CDS.2587_mRNA) or (Ecoli_S20_assembly.RAST.CDS.1496 or Ecoli_S20_assembly.RAST.CDS.1496_mRNA).
- H+ [extracellular] + Melibiose [extracellular] <-> H+ [cytosol] + Melibiose [cytosol]. melibiose transport in via symport, encoded by Ecoli_S20_assembly.RAST.CDS.1100 or Ecoli_S20_assembly.RAST.CDS.1100_mRNA.
- H2O [cytosol] + ATP [cytosol] + ethanesulfonate [extracellular] -> ADP [cytosol] + Phosphate [cytosol] + H+ [cytosol] + ethanesulfonate [cytosol]. ethanesulfonate transport via ABC system, encoded by (Ecoli_S20_assembly.RAST.CDS.442 or Ecoli_S20_assembly.RAST.CDS.442_mRNA) and (Ecoli_S20_assembly.RAST.CDS.445 or Ecoli_S20_assembly.RAST.CDS.445_mRNA) and (Ecoli_S20_assembly.RAST.CDS.444 or Ecoli_S20_assembly.RAST.CDS.444_mRNA).
- H2O [cytosol] + ATP [cytosol] + Taurine [extracellular] -> ADP [cytosol] + Phosphate [cytosol] + H+ [cytosol] + Taurine [cytosol]. ATP phosphohydrolase taurine importing (EC 3.6.3.36, 3.A.1.17.-), encoded by Ecoli_S20_assembly.RAST.CDS.4433 and Ecoli_S20_assembly.RAST.CDS.4432 and Ecoli_S20_assembly.RAST.CDS.4434.
- H+ [extracellular] + 2-keto-3-deoxygluconate [extracellular] <-> H+ [cytosol] + 2-keto-3-deoxygluconate [cytosol]. 2-dehydro-3-deoxy-D-gluconate transport via proton symport, reversible, encoded by Ecoli_S20_assembly.RAST.CDS.2879 or Ecoli_S20_assembly.RAST.CDS.2879_mRNA.
- H+ [extracellular] + D-Serine [extracellular] <-> H+ [cytosol] + D-Serine [cytosol]. D serine transport via proton symport (EC 2.A.3.1.-), encoded by Ecoli_S20_assembly.RAST.CDS.1013 or Ecoli_S20_assembly.RAST.CDS.1013_mRNA.
- L-Serine [extracellular] + H+ [extracellular] <-> L-Serine [cytosol] + H+ [cytosol]. SERt2 (EC 2.A.42.-.-), encoded by (Ecoli_S20_assembly.RAST.CDS.1013 or Ecoli_S20_assembly.RAST.CDS.1013_mRNA) or (Ecoli_S20_assembly.RAST.CDS.1289 or Ecoli_S20_assembly.RAST.CDS.1289_mRNA).
- Acetate [extracellular] + H+ [extracellular] <-> Acetate [cytosol] + H+ [cytosol]. acetate reversible transport via proton symport (EC 2.A.1.13.-), encoded by Ecoli_S20_assembly.RAST.CDS.2565 or Ecoli_S20_assembly.RAST.CDS.2565_mRNA.
- Acetate [extracellular] + Na+ [extracellular] <-> Acetate [cytosol] + Na+ [cytosol]. Na+/Acetate symport (periplasm), encoded by Ecoli_S20_assembly.RAST.CDS.1159 or Ecoli_S20_assembly.RAST.CDS.1159_mRNA.
- H2O [cytosol] + ATP [cytosol] + Ferrichrome [extracellular] -> ADP [cytosol] + Phosphate [cytosol] + H+ [cytosol] + Ferrichrome [cytosol]. ferrichrome transport via ABC system, encoded by (Ecoli_S20_assembly.RAST.CDS.2029 or Ecoli_S20_assembly.RAST.CDS.2029_mRNA) and (Ecoli_S20_assembly.RAST.CDS.2028 or Ecoli_S20_assembly.RAST.CDS.2028_mRNA) and (Ecoli_S20_assembly.RAST.CDS.2027 or Ecoli_S20_assembly.RAST.CDS.2027_mRNA).
- H2O [cytosol] + ATP [cytosol] + D-Methionine [extracellular] -> ADP [cytosol] + Phosphate [cytosol] + H+ [cytosol] + D-Methionine [cytosol]. D methionine transport via ABC system (EC 7.4.2.j), encoded by (Ecoli_S20_assembly.RAST.CDS.2076 or Ecoli_S20_assembly.RAST.CDS.2076_mRNA) and (Ecoli_S20_assembly.RAST.CDS.2075 or Ecoli_S20_assembly.RAST.CDS.2075_mRNA).
- L-Aspartate [extracellular] + H+ [extracellular] <-> L-Aspartate [cytosol] + H+ [cytosol]. Aspartate-H+ symport, encoded by Ecoli_S20_assembly.RAST.CDS.1148 or Ecoli_S20_assembly.RAST.CDS.1148.
- L-Aspartate [extracellular] + 3 H+ [extracellular] -> L-Aspartate [cytosol] + 3 H+ [cytosol]. L-asparate transport via proton symport (3 H), encoded by (Ecoli_S20_assembly.RAST.CDS.1097 or Ecoli_S20_assembly.RAST.CDS.1097_mRNA) or (Ecoli_S20_assembly.RAST.CDS.1082 or Ecoli_S20_assembly.RAST.CDS.1082_mRNA).
- L-Alanine [extracellular] + H+ [extracellular] <-> L-Alanine [cytosol] + H+ [cytosol]. L-alanine transport in via proton symport, encoded by Ecoli_S20_assembly.RAST.CDS.2562 or Ecoli_S20_assembly.RAST.CDS.2562_mRNA.
- H2O [cytosol] + ATP [cytosol] + Gly-Cys [extracellular] -> ADP [cytosol] + Phosphate [cytosol] + H+ [cytosol] + Gly-Cys [cytosol]. Gly-Cys ABC transporters (EC 3.A.1.5.-), encoded by Ecoli_S20_assembly.RAST.CDS.861 and Ecoli_S20_assembly.RAST.CDS.862.
- H2O [cytosol] + ATP [cytosol] + Putrescine [extracellular] -> ADP [cytosol] + Phosphate [cytosol] + H+ [cytosol] + Putrescine [cytosol]. putrescine transport via ABC system (EC 3.6.3.31), encoded by (Ecoli_S20_assembly.RAST.CDS.731 or Ecoli_S20_assembly.RAST.CDS.731_mRNA) and (Ecoli_S20_assembly.RAST.CDS.527 or Ecoli_S20_assembly.RAST.CDS.527_mRNA) and (Ecoli_S20_assembly.RAST.CDS.734 or Ecoli_S20_assembly.RAST.CDS.734_mRNA) and (Ecoli_S20_assembly.RAST.CDS.524 or Ecoli_S20_assembly.RAST.CDS.524_mRNA) and (Ecoli_S20_assembly.RAST.CDS.525 or Ecoli_S20_assembly.RAST.CDS.525_mRNA) and (Ecoli_S20_assembly.RAST.CDS.526 or Ecoli_S20_assembly.RAST.CDS.526_mRNA) and (Ecoli_S20_assembly.RAST.CDS.732 or Ecoli_S20_assembly.RAST.CDS.732_mRNA) and (Ecoli_S20_assembly.RAST.CDS.733 or Ecoli_S20_assembly.RAST.CDS.733_mRNA).